EMBL GEMs Porphyromonas endodontalis ATCC 35406: Transport
Organism: Porphyromonas endodontalis ATCC 35406
34 reactions and 17 genes.
The model file names no subsystems; reactions are grouped by the subsystem or pathway that their identifiers have in BiGG, VMH, KEGG or MetaCyc, so a group may be only a fragment of its pathway.

reaction | equation | compartment | EC | gene rule | PMID
6PGCt6: 6 Phospho D gluconate transport inout via proton symport | H+ [extracellular space] + 6-Phospho-D-gluconate [extracellular space] <=> 6-Phospho-D-gluconate [cytosol] + H+ [cytosol] | several | - | - | -
ACGApts: N-Acetyl-D-glucosamine transport via PEP:Pyr PTS | Phosphoenolpyruvate [cytosol] + N-Acetyl-D-glucosamine [extracellular space] => N-Acetyl-D-glucosamine 6-phosphate [cytosol] + Pyruvate [cytosol] | several | - | - | -
ADNt2: Adenosine transport in via proton symport | Adenosine [extracellular space] + H+ [extracellular space] => Adenosine [cytosol] + H+ [cytosol] | several | - | LA319_RS01995 [WP_004333013_1] | -
CAt4: Calcium transport inout via proton antiporter | Calcium [cytosol] + H+ [extracellular space] <=> H+ [cytosol] + Calcium [extracellular space] | several | - | - | -
COBALTt5: Cobalt (Co+2) transport via diffusion (extracellular to cytoplasm) | Co2+ [cytosol] <=> Co2+ [extracellular space] | several | - | - | -
Cut1: Copper export via ATPase | ATP [cytosol] + Cu2+ [cytosol] + H2O [cytosol] => ADP [cytosol] + H+ [cytosol] + Phosphate [cytosol] + Cu2+ [extracellular space] | several | 3.6.3.4 | WP_052296655.1 | -
CYSGLYt2ir: Cys Gly transport in via symport | Cys-Gly [extracellular space] + H+ [extracellular space] => Cys-Gly [cytosol] + H+ [cytosol] | several | - | - | -
CYTDt2: Cytidine transport in via proton symport | Cytidine [extracellular space] + H+ [extracellular space] => Cytidine [cytosol] + H+ [cytosol] | several | - | LA319_RS01995 [WP_004333013_1] | -
DDCAt2pp: Dodecanoate transport via proton symport | Dodecanoate (n-C12:0) [periplasm] + H+ [periplasm] => Dodecanoate (n-C12:0) [cytosol] + H+ [cytosol] | several | - | - | -
DHAt: Dihydroxyacetone transport via facilitated diffusion | Dihydroxyacetone [extracellular space] <=> Dihydroxyacetone [cytosol] | several | - | - | -
FE2abc: Iron (II) transport via ABC system | ATP [cytosol] + H2O [cytosol] + Fe2+ [extracellular space] => ADP [cytosol] + Fe2+ [cytosol] + H+ [cytosol] + Phosphate [cytosol] | several | - | obgE [WP_004332080_1] or feoB [WP_004332921_1] | -
FEDCabc: Iron  III  dicitrate transport via ABC system | ATP [cytosol] + H2O [cytosol] + 2 Citrate [extracellular space] + Fe3+ [extracellular space] => ADP [cytosol] + 2 Citrate [cytosol] + Fe3+ [cytosol] + H+ [cytosol] + Phosphate [cytosol] | several | - | LA319_RS07705 [WP_004335120_1] | -
GALt2: D galactose transport in via proton symport | D-Galactose [extracellular space] + H+ [extracellular space] => D-Galactose [cytosol] + H+ [cytosol] | several | - | LA319_RS00720 [WP_004333995_1] | -
GLCURt2r: D-glucuronate transport via proton symport, reversible | D-Glucuronate [extracellular space] + H+ [extracellular space] <=> D-Glucuronate [cytosol] + H+ [cytosol] | several | - | - | -
GLYBt2r: Glycine betaine transport via proton symport, reversible | Glycine betaine [extracellular space] + H+ [extracellular space] <=> Glycine betaine [cytosol] + H+ [cytosol] | several | - | - | -
HDCAt2pp: Hexadecanoate transport via proton symport | H+ [periplasm] + Hexadecanoate (n-C16:0) [periplasm] => H+ [cytosol] + Hexadecanoate (n-C16:0) [cytosol] | several | - | - | -
HISt2r: L histidine reversible transport via proton symport | H+ [extracellular space] + L-Histidine [extracellular space] <=> H+ [cytosol] + L-Histidine [cytosol] | several | - | - | -
INSt2: Inosine transport in via proton symport | H+ [extracellular space] + Inosine [extracellular space] => H+ [cytosol] + Inosine [cytosol] | several | - | LA319_RS01995 [WP_004333013_1] | -
LEUt2r: L leucine reversible transport via proton symport | H+ [extracellular space] + L-Leucine [extracellular space] <=> H+ [cytosol] + L-Leucine [cytosol] | several | - | - | -
MAN1Pt6: MAN1P transport inout via proton symport | H+ [extracellular space] + D-Mannose 1-phosphate [extracellular space] <=> H+ [cytosol] + D-Mannose 1-phosphate [cytosol] | several | - | - | -
MG2abc: Magnesium transport via ABC system | ATP [cytosol] + H2O [cytosol] + Magnesium [extracellular space] => ADP [cytosol] + H+ [cytosol] + Magnesium [cytosol] + Phosphate [cytosol] | several | 3.6.3.2 | LA319_RS00985 [WP_004332494_1] | -
NO3t2: Nitrate transport in via proton symport | H+ [extracellular space] + Nitrate [extracellular space] => H+ [cytosol] + Nitrate [cytosol] | several | - | - | -
PHEt2r: L phenylalanine reversible transport via proton symport | H+ [extracellular space] + L-Phenylalanine [extracellular space] <=> H+ [cytosol] + L-Phenylalanine [cytosol] | several | - | - | -
PIt7: Phosphate transport in/out via three Na+ symporter | 3 Sodium [extracellular space] + Phosphate [extracellular space] => 3 Sodium [cytosol] + Phosphate [cytosol] | several | - | LA319_RS06390 [WP_004334187_1] | -
RNF: Ferredoxin:NAD oxidoreductase ( 2 protons traslocation) | 3 H+ [cytosol] + Nicotinamide adenine dinucleotide [cytosol] + Ferredoxin (reduced form 4:2) [cytosol] => Nicotinamide adenine dinucleotide - reduced [cytosol] + 2 H+ [extracellular space] + Ferredoxin (oxidized form 4:2) [cytosol] | several | - | LA319_RS07520 [WP_004335399_1] and LA319_RS07535 [WP_004335413_1] and rsxE [WP_004335421_1] and rsxC [WP_004335428_1] and rsxA [WP_004335431_1] and LA319_RS07525 [WP_004335435_1] | -
SO4t2: Sulfate transport in via proton symport | H+ [extracellular space] + Sulfate [extracellular space] => H+ [cytosol] + Sulfate [cytosol] | several | - | LA319_RS03240 [WP_004333523_1] | -
St: Sulfur diffusion | Sulfur [extracellular space] <=> Sulfur [cytosol] | several | - | none (spontaneous) | -
THMDt2: Thymidine transport in via proton symport | H+ [extracellular space] + Thymidine [extracellular space] => H+ [cytosol] + Thymidine [cytosol] | several | - | LA319_RS01995 [WP_004333013_1] | -
THMt6: Thymine transport inout via proton symport | H+ [extracellular space] + Thymine [extracellular space] <=> H+ [cytosol] + Thymine [cytosol] | several | - | - | -
THRt2r: L threonine reversible transport via proton symport | H+ [extracellular space] + L-Threonine [extracellular space] <=> H+ [cytosol] + L-Threonine [cytosol] | several | - | - | -
TTDCAt2pp: Tetradecanoate transport via proton symport | H+ [periplasm] + Tetradecanoate (n-C14:0) [periplasm] => H+ [cytosol] + Tetradecanoate (n-C14:0) [cytosol] | several | - | - | -
URAt2: Uracil transport in via proton symport | H+ [extracellular space] + Uracil [extracellular space] => H+ [cytosol] + Uracil [cytosol] | several | - | LA319_RS02705 [WP_004333649_1] | -
VALt2r: L valine reversible transport via proton symport | H+ [extracellular space] + L-Valine [extracellular space] <=> H+ [cytosol] + L-Valine [cytosol] | several | - | - | -
ZN2t4: Zinc transport out via antiport | Zinc [cytosol] + H+ [extracellular space] + Potassium [extracellular space] => H+ [cytosol] + Potassium [cytosol] + Zinc [extracellular space] | several | - | LA319_RS02025 [WP_004333143_1] | -

Genes: LA319_RS01995, WP_052296655.1, obgE, feoB, LA319_RS07705, LA319_RS00720, LA319_RS00985, LA319_RS06390, LA319_RS07520, LA319_RS07535, rsxE, rsxC, rsxA, LA319_RS07525, LA319_RS03240, LA319_RS02705, LA319_RS02025